A KEGG organism pathway
Organism: Castellaniella ginsengisoli (Prokaryotes > Bacteria > Betaproteobacteria > Castellaniella)
Projected from a reference pathway through KEGG orthologs, so not all of it need apply to this organism.

## Reactions
2-Hydroxymuconate <=> gamma-Oxalocrotonate (R03966, EC 5.3.2.6). Catalysed by 4-oxalocrotonate tautomerase: ABRZ00_07150, ABRZ00_08715.
2-Hydroxy-5-methyl-cis,cis-muconate <=> 2-Oxo-5-methyl-cis-muconate (R05389, EC 5.3.2.6). Catalysed by 4-oxalocrotonate tautomerase: ABRZ00_07150, ABRZ00_08715.
2-Hydroxy-5-carboxymethylmuconate semialdehyde => 5-Carboxymethyl-2-hydroxymuconate. 2-Hydroxy-5-carboxymethylmuconate semialdehyde + NAD+ + H2O <=> 5-Carboxymethyl-2-hydroxymuconate + NADH + H+ (R04418, EC 1.1.1.312). Catalysed by 2-hydroxy-4-carboxymuconate semialdehyde hemiacetal dehydrogenase: ABRZ00_13655.
4-Hydroxybenzoate => 3,4-Dihydroxybenzoate. 4-Hydroxybenzoate + Oxygen + NADPH + H+ <=> 3,4-Dihydroxybenzoate + NADP+ + H2O (R01298, EC 1.14.13.2). Catalysed by p-hydroxybenzoate 3-monooxygenase: pobA (ABRZ00_13750).
2-Hydroxy-5-carboxymethylmuconate semialdehyde => 5-Carboxymethyl-2-hydroxymuconate. 2-Hydroxy-5-carboxymethylmuconate semialdehyde + NADP+ + H2O <=> 5-Carboxymethyl-2-hydroxymuconate + NADPH + H+ (R04419, EC 1.1.1.312). Catalysed by 2-hydroxy-4-carboxymuconate semialdehyde hemiacetal dehydrogenase: ABRZ00_13655.
Phenol => 4-Hydroxybenzoate. 4-Hydroxybenzoate <=> Phenol + CO2 (R01238, EC 4.1.1.61). Catalysed by flavin prenyltransferase: ABRZ00_03895.
1-Hydroxymethylnaphthalene => 1-Naphthaldehyde. 1-Hydroxymethylnaphthalene + NAD+ <=> 1-Naphthaldehyde + NADH + H+ (R06917, EC 1.1.1.1). Catalysed by S-(hydroxymethyl)glutathione dehydrogenase / alcohol dehydrogenase: ABRZ00_08040.
(2-Naphthyl)methanol => 2-Naphthaldehyde. (2-Naphthyl)methanol + NAD+ <=> 2-Naphthaldehyde + NADH + H+ (R06927, EC 1.1.1.1). Catalysed by S-(hydroxymethyl)glutathione dehydrogenase / alcohol dehydrogenase: ABRZ00_08040.

This pathway is Degradation of aromatic compounds - Castellaniella ginsengisoli.
KEGG pathway cgin01220
Class: Pathway map

Microorganisms are known to be capable of degrading diverse chemical substances including man-made chemicals in the environment that are mostly aromatic compounds. This diagram illustrates combination patterns of reaction modules for biodegradation of aromatic compounds, consisting of three main types of ring dihydroxylation modules, followed by meta- or ortho-cleavage modules, together with an optional preprocessing module for converting methyl group to carboxyl group on the aromatic ring.
